Cofactor and Prosthetic Group Biosynthesis in Escherichia coli (genome 562.50216)
Subsystem of BiGGr 562_50216, a genome-scale metabolic model of Escherichia coli (genome 562.50216). It holds 145 reactions and 132 genes.
The model file names no subsystems; reactions are grouped by the subsystem or pathway that their identifiers have in BiGG, VMH, KEGG or MetaCyc, so a group may be only a fragment of its pathway.

reaction | equation | compartment | EC | gene rule | PMID
DB4PS: 3,4-Dihydroxy-2-butanone-4-phosphate synthase | D-ribulose 5-phosphate(2-) => (2S)-2-hydroxy-3-oxobutyl phosphate(2-) + formate + hydron | cytosol | 4.1.99.12 | KMAFMOPC_01120 | -
APRAUR: 5-amino-6-(5-phosphoribosylamino)uracil reductase | 5-amino-6-(5-phospho-D-ribosylamino)uracil(2-) + hydron + NADPH(4-) => 5-amino-6-(5-phosphoribitylamino)uracil(2-) + NADP(3-) | cytosol | 1.1.1.193 | KMAFMOPC_03731 | -
PMDPHT: pyrimidine phosphatase | 5-amino-6-(5-phosphoribitylamino)uracil(2-) + H2O => 5-amino-6-(D-ribitylamino)uracil + phosphate | cytosol | 3.1.3.-, 3.1.3.104 | KMAFMOPC_03304 or KMAFMOPC_00305 | -
GTHOr: glutathione oxidoreductase | glutathione disulfide(2-) + hydron + NADPH(4-) <=> 2 glutathionate(1-) + NADP(3-) | cytosol | 1.8.1.7 | KMAFMOPC_00627 | -
FALGTHLs: formaldehyde glutathione ligase (spontaneous) | formaldehyde + glutathionate(1-) <=> S-(hydroxymethyl)glutathione(1-) | cytosol | 4.4.1.22 | none (spontaneous) | -
FALDH2: formaldehyde dehydrogenase | S-(hydroxymethyl)glutathione(1-) + NAD(1-) <=> S-formylglutathionate(1-) + hydron + NADH(2-) | cytosol | 1.1.1, 1.1.1.284 | KMAFMOPC_03783 | -
SFGTHi: S-Formylglutathione hydralase | S-formylglutathionate(1-) + H2O => formate + glutathionate(1-) + hydron | cytosol | 3.1.2.12 | KMAFMOPC_01939 or KMAFMOPC_03784 | -
CPPPGO: coproporphyrinogen oxidase (O2 required) | coproporphyrinogen III(4-) + 2 hydron + dioxygen => 2 CO2 + 2 H2O + protoporphyrinogen(2-) | cytosol | 1.3.3.3 | KMAFMOPC_01667 | -
PPPGO: protoporphyrinogen oxidase (aerobic) | 1.5 dioxygen + protoporphyrinogen(2-) => 3 H2O + protoporphyrinate | cytosol | 1.3.3.4 | KMAFMOPC_00270 | -
FCLT: Ferrochelatase | iron(2+) + protoporphyrinate => 2 hydron + ferroheme b(2-) | cytosol | 4.99.1.1 | KMAFMOPC_03671 or KMAFMOPC_01672 or KMAFMOPC_03119 | -
UPPDC1: uroporphyrinogen decarboxylase (uroporphyrinogen III) | 4 hydron + uroporphyrinogen III(8-) => 4 CO2 + coproporphyrinogen III(4-) | cytosol | 4.1.1.37 | KMAFMOPC_00119 | -
CPPPGO2: Oxygen Independent coproporphyrinogen-III oxidase | 2 (S)-S-adenosyl-L-methionine + coproporphyrinogen III(4-) => 2 CO2 + 2 5'-deoxyadenosine + 2 L-methionine + protoporphyrinogen(2-) | cytosol | 1.3.98.3, 1.3.99.22 | KMAFMOPC_00253 | -
5DOAN: 5'-deoxyadenosine nuclosidase | 5'-deoxyadenosine + H2O => 5-deoxy-D-ribose + adenine | cytosol | - | KMAFMOPC_04022 | -
PPPGO3: protoporphyrinogen oxidase (anaerobic) | 3 fumarate(2-) + protoporphyrinogen(2-) => protoporphyrinate + 3 succinate(2-) | cytosol | 1.3.3.4 | KMAFMOPC_00270 | -
TMPPP: thiamine-phosphate diphosphorylase | 4-amino-2-methyl-5-diphosphonatooxymethylpyrimidine(3-) + 4-methyl-5-(2-phosphonatooxyethyl)thiazole(2-) + hydron => diphosphate(3-) + thiamine(1+) monophosphate(2-) | cytosol | 2.5.1.3 | KMAFMOPC_00123 | -
SERASr: (L-seryl)adenylate synthase | ATP(4-) + hydron + L-serine <=> diphosphate(3-) + L-seryl-AMP | cytosol | - | KMAFMOPC_03581 | -
ENTCS: enterochelin synthase | 3 2,3-dihydroxybenzoyl 5'-adenylate(1-) + 3 L-seryl-AMP => 6 adenosine 5'-monophosphate(2-) + enterobactin + 9 hydron | cytosol | - | KMAFMOPC_03585 | -
PPCDC: phosphopantothenoylcysteine decarboxylase | N-[(R)-4-phosphonatopantothenoyl]-L-cysteinate(3-) + hydron => CO2 + D-pantetheine 4'-phosphate(2-) | cytosol | 4.1.1.36 | KMAFMOPC_00482 | -
PTPATi: pantetheine-phosphate adenylyltransferase | ATP(4-) + hydron + D-pantetheine 4'-phosphate(2-) => 3'-dephospho-CoA(2-) + diphosphate(3-) | cytosol | 2.7.7.3 | KMAFMOPC_00487 | -
DPCOAK: dephospho-CoA kinase | ATP(4-) + 3'-dephospho-CoA(2-) => ADP(3-) + coenzyme A(4-) + hydron | cytosol | 2.7.1.24 | KMAFMOPC_04076 | -
ThDPAT: ThDP adenylyl transferase | ADP(3-) + hydron + thiamine(1+) diphosphate(3-) => adenosine thiamine triphosphate(2-) + phosphate | cytosol | 2.7.7 | - | -
SUCBZL: o-succinylbenzoate-CoA ligase | ATP(4-) + coenzyme A(4-) + 2-succinatobenzoate => adenosine 5'-monophosphate(2-) + diphosphate(3-) + 4-(2-carboxyphenyl)-4-oxobutanoyl-CoA(5-) | cytosol | 6.2.1.26 | KMAFMOPC_01831 | -
DHNCOAS: 1,4-dihydroxy-2-napthoyl-CoA synthase | hydron + 4-(2-carboxyphenyl)-4-oxobutanoyl-CoA(5-) => 1,4-dihydroxy-2-naphthoyl-CoA(4-) + H2O | cytosol | - | KMAFMOPC_01829 | -
DHNCOAT: 1,4-dihydroxy-2-napthoyl-CoA thioesterase | 1,4-dihydroxy-2-naphthoyl-CoA(4-) + H2O => coenzyme A(4-) + 1,4-dihydroxy-2-naphthoate + hydron | cytosol | - | KMAFMOPC_02457 | -
DHNAOT4: 1,4-dihydroxy-2-naphthoate octaprenyltransferase | 1,4-dihydroxy-2-naphthoate + hydron + all-trans-octaprenyl diphosphate(3-) => 2-demethylmenaquinol-8 + CO2 + diphosphate(3-) | cytosol | 2.5.1.74 | KMAFMOPC_00185 | -
AMMQLT8: S-adenosylmethione:2-demthylmenaquinole methyltransferase (menaquinone 8) | 2-demethylmenaquinol-8 + (S)-S-adenosyl-L-methionine => S-adenosyl-L-homocysteine zwitterion + hydron + menaquinol-8 | cytosol | 2.1.1.163 | KMAFMOPC_00285 | -
NMNAT: nicotinamide-nucleotide adenylyltransferase | ATP(4-) + hydron + NMN(-) => NAD(1-) + diphosphate(3-) | cytosol | 2.7.7.1, 2.7.7.18 | KMAFMOPC_04186 or KMAFMOPC_03526 | -
NADK: NAD kinase | ATP(4-) + NAD(1-) => ADP(3-) + hydron + NADP(3-) | cytosol | 2.7.1.23 | KMAFMOPC_01493 | -
DHBD: 2,3-dihydro-2,3-dihydroxybenzoate dehydrogenase | 2,3-dihydroxy-2,3-dihydrobenzoate + NAD(1-) <=> 2,3-dihydroxybenzoate + hydron + NADH(2-) | cytosol | 1.3.1.28 | KMAFMOPC_03571 | -
DHBS: 2,3-dihydroxybenzoate adenylate synthase | 2,3-dihydroxybenzoate + ATP(4-) + hydron => 2,3-dihydroxybenzoyl 5'-adenylate(1-) + diphosphate(3-) | cytosol | 2.7.7.58 | KMAFMOPC_03573 | -
DXPS: 1-deoxy-D-xylulose 5-phosphate synthase | glyceraldehyde 3-phosphate(2-) + hydron + pyruvate => CO2 + 1-deoxy-D-xylulose 5-phosphate(2-) | cytosol | 2.2.1.7 | KMAFMOPC_03725 | -
DXPRIi: 1-deoxy-D-xylulose reductoisomerase | 1-deoxy-D-xylulose 5-phosphate(2-) + hydron + NADPH(4-) => 2-C-methyl-D-erythritol 4-phosphate(2-) + NADP(3-) | cytosol | 1.1.1.267 | KMAFMOPC_04009 | -
MEPCT: 2-C-methyl-D-erythritol 4-phosphate cytidylyltransferase | 2-C-methyl-D-erythritol 4-phosphate(2-) + CTP(4-) + hydron => 4-CDP-2-C-methyl-D-erythritol(2-) + diphosphate(3-) | cytosol | 2.7.7.60 | KMAFMOPC_01387 | -
CDPMEK: 4-(cytidine 5'-diphospho)-2-C-methyl-D-erythritol kinase | 4-CDP-2-C-methyl-D-erythritol(2-) + ATP(4-) => 4-CDP-2-C-methyl-D-erythritol 2-phosphate(4-) + ADP(3-) + hydron | cytosol | 2.7.1.148 | KMAFMOPC_02932 | -
MECDPS: 2-C-methyl-D-erythritol 2,4-cyclodiphosphate synthase | 4-CDP-2-C-methyl-D-erythritol 2-phosphate(4-) => 2-C-methyl-D-erythritol 2,4-cyclic diphosphate(2-) + cytidine 5'-monophosphate(2-) | cytosol | 4.6.1.12 | KMAFMOPC_01388 | -
NNDPR: nicotinate-nucleotide diphosphorylase (carboxylating) | 2 hydron + 5-O-phosphonato-alpha-D-ribofuranosyl diphosphate(5-) + quinolinate(2-) => CO2 + nicotinate D-ribonucleotide(2-) + diphosphate(3-) | cytosol | 2.4.2.19 | KMAFMOPC_04071 | -
NNDMBRT: Nicotinate-nucleotide dimethylbenzimidazole phosphoribosyltransferase | 5,6-dimethylbenzimidazole + nicotinate D-ribonucleotide(2-) => alpha-ribazole 5'-phosphate(2-) + hydron + nicotinate | cytosol | 2.4.2.21 | KMAFMOPC_02120 | -
RZ5PP: alpha-ribazole 5-phosphate phosphatase | alpha-ribazole 5'-phosphate(2-) + H2O => phosphate + alpha-ribazole | cytosol | 3.1.3.73 | KMAFMOPC_03527 | -
ADOCBLS: Adenosylcobalamin 5'-phosphate synthase | adenosylcobinamide guanosyl diphosphate(1-) + alpha-ribazole => cobamamide + guanosine 5'-monophosphate(2-) + hydron | cytosol | 2.7.8.26 | KMAFMOPC_02119 | -
CBLAT: cob(I)alamin adenosyltransferase | ATP(4-) + cob(I)alamin(1-) + hydron <=> cobamamide + triphosphate(4-) | cytosol | 2.5.1.17 | KMAFMOPC_02866 | -
CBIAT: Cobinamide adenyltransferase | ATP(4-) + cobinamide + hydron <=> adenosylcobinamide + triphosphate(4-) | cytosol | 2.5.1.17 | KMAFMOPC_02866 | -
ADOCBIK: Adenosyl cobinamide kinase | adenosylcobinamide + ATP(4-) => adenosylcobinamide phosphate(1-) + ADP(3-) + hydron | cytosol | 2.7.1.156 | KMAFMOPC_02118 | -
ACBIPGT: Adenosyl cobinamide phosphate guanyltransferase | adenosylcobinamide phosphate(1-) + GTP(4-) + hydron => adenosylcobinamide guanosyl diphosphate(1-) + diphosphate(3-) | cytosol | 2.7.7.62 | KMAFMOPC_02118 | -
OPHBDC: Octaprenyl-hydroxybenzoate decarboxylase | 4-hydroxy-3-octaprenylbenzoate + hydron => 2-octaprenylphenol + CO2 | cytosol | 4.1.1.98 | KMAFMOPC_01783 | -
OPHHX3: 2-Octaprenylphenol hydroxylase (anaerobic) | 2-octaprenylphenol + 2 ATP(4-) + 3 H2O + NAD(1-) => 3-(all-trans-octaprenyl)benzene-1,2-diol + 2 ADP(3-) + 3 hydron + NADH(2-) + 2 phosphate | cytosol | - | - | -
OHPHM: 2-octaprenyl-6-hydroxyphenol methylase | 3-(all-trans-octaprenyl)benzene-1,2-diol + (S)-S-adenosyl-L-methionine => 2-methoxy-6-(all-trans-octaprenyl)phenol + S-adenosyl-L-homocysteine zwitterion + hydron | cytosol | 2.1.1.222 | KMAFMOPC_01861 | -
OMPHHXy: 2-octaprenyl-6-methoxyphenol hydroxylase (NADPH) | 2-methoxy-6-(all-trans-octaprenyl)phenol + hydron + NADPH(4-) + dioxygen => 6-methoxy-2-octaprenylhydroquinone + H2O + NADP(3-) | cytosol | - | KMAFMOPC_01251 | -
OMBZLM: 2-Octaprenyl-6-methoxy-benzoquinol methylase | 6-methoxy-2-octaprenylhydroquinone + (S)-S-adenosyl-L-methionine => 5-methoxy-2-methyl-3-octaprenylhydroquinone + S-adenosyl-L-homocysteine zwitterion + hydron | cytosol | 2.1.1.201 | KMAFMOPC_00285 | -
OMMBLHX3: 2-Octaprenyl-3-methyl-6-methoxy-1,4-benzoquinol hydroxylase (anaerobic) | 5-methoxy-2-methyl-3-octaprenylhydroquinone + 2 ATP(4-) + 3 H2O + NAD(1-) => 3-demethylubiquinol-8 + 2 ADP(3-) + 3 hydron + NADH(2-) + 2 phosphate | cytosol | - | - | -
DMQMT: 3-Dimethylubiquinonol 3-methyltransferase | 3-demethylubiquinol-8 + (S)-S-adenosyl-L-methionine => S-adenosyl-L-homocysteine zwitterion + hydron + ubiquinol-8 | cytosol | 2.1.1.64 | KMAFMOPC_01861 | -
DMPPS: 1-hydroxy-2-methyl-2-(E)-butenyl 4-diphosphate reductase (dmpp) | (2E)-4-hydroxy-3-methylbut-2-enyl diphosphate(3-) + hydron + NADH(2-) => prenyl diphosphate(3-) + H2O + NAD(1-) | cytosol | 1.17.1.2 | KMAFMOPC_04147 | -
DMATT: dimethylallyltranstransferase | prenyl diphosphate(3-) + isopentenyl diphosphate(3-) => geranyl diphosphate(3-) + diphosphate(3-) | cytosol | 2.5.1.1 | KMAFMOPC_03724 | -
GRTT: geranyltranstransferase | geranyl diphosphate(3-) + isopentenyl diphosphate(3-) => 2-trans,6-trans-farnesyl diphosphate(3-) + diphosphate(3-) | cytosol | 2.5.1.10 | KMAFMOPC_03724 | -
UDCPDPS: Undecaprenyl diphosphate synthase | 2-trans,6-trans-farnesyl diphosphate(3-) + 8 isopentenyl diphosphate(3-) => 8 diphosphate(3-) + ditrans,polycis-undecaprenyl diphosphate(3-) | cytosol | 2.5.1, 2.5.1.31, 2.5.1. | KMAFMOPC_04008 | -
OCTDPS: Octaprenyl pyrophosphate synthase | 2-trans,6-trans-farnesyl diphosphate(3-) + 5 isopentenyl diphosphate(3-) => all-trans-octaprenyl diphosphate(3-) + 5 diphosphate(3-) | cytosol | 2.5.1.90 | KMAFMOPC_00971 | -
HBZOPT: Hydroxybenzoate octaprenyltransferase | 4-hydroxybenzoate + all-trans-octaprenyl diphosphate(3-) => 4-hydroxy-3-octaprenylbenzoate + diphosphate(3-) | cytosol | 2.5.1.39 | KMAFMOPC_00072 | -
IPDDI: isopentenyl-diphosphate D-isomerase | isopentenyl diphosphate(3-) <=> prenyl diphosphate(3-) | cytosol | 5.3.3.2 | KMAFMOPC_01269 | -
NADN: NAD nucleosidase | H2O + NAD(1-) => ADP-D-ribose(2-) + hydron + nicotinamide | cytosol | 3.2.2.5, 3.2.2.6, 3.5.1.- | - | -
IPDPS: 1-hydroxy-2-methyl-2-(E)-butenyl 4-diphosphate reductase (ipdp) | (2E)-4-hydroxy-3-methylbut-2-enyl diphosphate(3-) + hydron + NADH(2-) => H2O + isopentenyl diphosphate(3-) + NAD(1-) | cytosol | 1.17.1.2 | KMAFMOPC_04147 | -
PDX5PS: Pyridoxine 5'-phosphate synthase | 1-deoxy-D-xylulose 5-phosphate(2-) + NAD(1-) + 4-(phosphonatooxy)-L-threonine(2-) => CO2 + 2 H2O + hydron + NADH(2-) + pyridoxine 5'-phosphate(2-) + phosphate | cytosol | - | KMAFMOPC_01541 and KMAFMOPC_04124 | -
DHPPDA2: diaminohydroxyphosphoribosylaminopryrimidine deaminase (25drapp) | 2,5-diamino-6-(1-D-ribosylamino)pyrimidin-4(3H)-one 5'-phosphate(2-) + H2O + hydron => 5-amino-6-(5-phospho-D-ribosylamino)uracil(2-) + ammonium | cytosol | 3.5.4.26 | KMAFMOPC_03731 | -
ASP1DC: aspartate 1-decarboxylase | L-aspartate(1-) + hydron => beta-alanine + CO2 | cytosol | 4.1.1.11, 4.1.1.15 | KMAFMOPC_04049 | -
PANTS: pantothenate synthase | beta-alanine + ATP(4-) + (R)-pantoate => adenosine 5'-monophosphate(2-) + hydron + (R)-pantothenate + diphosphate(3-) | cytosol | 6.3.2.1 | KMAFMOPC_04047 | -
BSORy: Biotin sulfoxide reductase | biotinate sulfoxide(1-) + hydron + NADPH(4-) => biotinate + H2O + NADP(3-) | cytosol | 1.-.-.- | KMAFMOPC_00572 | -
NADPPPS: NADP phosphatase | H2O + NADP(3-) => NAD(1-) + phosphate | cytosol | 3.1.3.-, 3.1.3.1, 3.1.3.2 | - | -
E4PD: Erythrose 4-phosphate dehydrogenase | D-erythrose 4-phosphate(2-) + H2O + NAD(1-) <=> 4-O-phosphonato-D-erythronate(3-) + 2 hydron + NADH(2-) | cytosol | 1.2.1.72 | KMAFMOPC_01230 or KMAFMOPC_02357 or KMAFMOPC_02710 | -
PERD: Erythronate 4-phosphate (4per) dehydrogenase | 4-O-phosphonato-D-erythronate(3-) + NAD(1-) <=> hydron + NADH(2-) + (R)-3-hydroxy-2-oxo-4-(phosphonatoooxy)butanoate | cytosol | 1.1.1.290 | KMAFMOPC_01774 | -
BSORx: Biotin sulfoxide reductase | biotinate sulfoxide(1-) + hydron + NADH(2-) => biotinate + H2O + NAD(1-) | cytosol | - | KMAFMOPC_00572 | -
PDX5PO2: pyridoxine 5'-phosphate oxidase (anaerboic | NAD(1-) + pyridoxine 5'-phosphate(2-) => hydron + NADH(2-) + pyridoxal 5'-phosphate(2-) | cytosol | - | - | -
FLVR: flavin reductase | hydron + NADPH(4-) + riboflavin => NADP(3-) + 1,5-dihydroriboflavin | cytosol | 1.5.1.30, 1.5.1.41 | KMAFMOPC_00276 or (KMAFMOPC_01367 and KMAFMOPC_01368) | -
DHFR: dihydrofolate reductase | dihydrofolate(2-) + hydron + NADPH(4-) <=> NADP(3-) + (6S)-5,6,7,8-tetrahydrofolate(2-) | cytosol | 1.5.1.3 | KMAFMOPC_02540 or KMAFMOPC_04128 | -
DPR: 2-dehydropantoate 2-reductase | 2-dehydropantoate + hydron + NADPH(4-) => NADP(3-) + (R)-pantoate | cytosol | 1.1.1.169 | KMAFMOPC_03720 or KMAFMOPC_00343 | -
FLVRx: flavin reductase (NAD) | hydron + NADH(2-) + riboflavin => NAD(1-) + 1,5-dihydroriboflavin | cytosol | 1.5.1.36, 1.5.1.41 | KMAFMOPC_00276 | -
CDGR: 7-cyano-7-deazaguanine reductase | 3 hydron + 2 NADPH(4-) + 7-cyano-7-deazaguanine => 2 NADP(3-) + 7-ammoniomethyl-7-deazaguanine | cytosol | 1.7.1.13 | KMAFMOPC_04396 | -
CDGS: 7-deaza-7-carboxyguanine synthase | 5,6,7,8-tetrahydropterin-6-carboxylate + hydron => 7-carboxylato-7-deazaguanine + ammonium | cytosol | 4.3.99.3 | - | -
CCGS: 7-cyano-7-carbaguanine synthase | ATP(4-) + 7-carboxylato-7-deazaguanine + ammonium => ADP(3-) + H2O + hydron + phosphate + 7-cyano-7-deazaguanine | cytosol | 6.3.4.20 | KMAFMOPC_03701 | -
DHMPTR: Dihydromonapterin reductase | 7,8-dihydromonapterin + hydron + NADPH(4-) => NADP(3-) + tetrahydromonapterin | cytosol | - | KMAFMOPC_02540 | -
SEPHCHCS: 2-succinyl-5-enolpyruvyl-6-hydroxy-3-cyclohexene-1-carboxylate synthase | 2-oxoglutarate(2-) + hydron + isochorismate(2-) => (1R,2S,5S,6S)-2-(3-carboxylatopropanoyl)-5-[(1-carboxylatovinyl)oxy]-6-hydroxycyclohex-3-ene-1-carboxylate + CO2 | cytosol | 2.2.1.9 | KMAFMOPC_01827 | -
SHCHCS3: 2-succinyl-6-hydroxy-2,4-cyclohexadiene 1-carboxylate synthase | (1R,2S,5S,6S)-2-(3-carboxylatopropanoyl)-5-[(1-carboxylatovinyl)oxy]-6-hydroxycyclohex-3-ene-1-carboxylate => (1R,6R)-2-(3-carboxylatopropanoyl)-6-hydroxycyclohexa-2,4-diene-1-carboxylate + pyruvate | cytosol | 4.2.99.20 | KMAFMOPC_01828 | -
SUCBZS: O-succinylbenzoate-CoA synthase | (1R,6R)-2-(3-carboxylatopropanoyl)-6-hydroxycyclohexa-2,4-diene-1-carboxylate => H2O + 2-succinatobenzoate | cytosol | 4.2.1.113 | KMAFMOPC_01830 | -
OMMBLHXy: 2-Octaprenyl-3-methyl-6-methoxy-1,4-benzoquinol hydroxylase (NADPHl) | 5-methoxy-2-methyl-3-octaprenylhydroquinone + hydron + NADPH(4-) + dioxygen => 3-demethylubiquinol-8 + H2O + NADP(3-) | cytosol | - | KMAFMOPC_03506 | -
OPHHXy: 2-Octaprenylphenol hydroxylase (NADPH) | 2-octaprenylphenol + hydron + NADPH(4-) + dioxygen => 3-(all-trans-octaprenyl)benzene-1,2-diol + H2O + NADP(3-) | cytosol | - | KMAFMOPC_01252 | -
ALATA_L2: alanine transaminase | L-alanine + pyridoxal 5'-phosphate(2-) => pyridoxamine 5'-phosphate(1-) + pyruvate | cytosol | - | KMAFMOPC_03277 or KMAFMOPC_01554 | -
PYAM5PO: pyridoxamine 5'-phosphate oxidase | H2O + dioxygen + pyridoxamine 5'-phosphate(1-) => hydrogen peroxide + ammonium + pyridoxal 5'-phosphate(2-) | cytosol | 1.4.3.5 | KMAFMOPC_02506 | -
ALATA_D2: D-alanine transaminase | D-alanine + pyridoxal 5'-phosphate(2-) => pyridoxamine 5'-phosphate(1-) + pyruvate | cytosol | - | KMAFMOPC_01554 or KMAFMOPC_03277 | -
HYPOE: hypothetical enyme | H2O + pyridoxamine 5'-phosphate(1-) => phosphate + pyridoxaminium(1+) | cytosol | 3.1.3.74 | - | -
PYDXPP: Pyridoxal 5-phosphate phosphatase | H2O + pyridoxal 5'-phosphate(2-) => phosphate + pyridoxal | cytosol | 3.1.3.74 | KMAFMOPC_03699 or KMAFMOPC_00292 or KMAFMOPC_03404 or KMAFMOPC_03497 | -
OHPBAT: O-Phospho-4-hydroxy-L-threonine:2-oxoglutarate aminotransferase | L-glutamate(1-) + (R)-3-hydroxy-2-oxo-4-(phosphonatoooxy)butanoate <=> 2-oxoglutarate(2-) + 4-(phosphonatooxy)-L-threonine(2-) | cytosol | 2.6.1.52 | KMAFMOPC_03237 | -
PNTK: pantothenate kinase | ATP(4-) + (R)-pantothenate => (R)-4'-phosphonatopantothenate(3-) + ADP(3-) + hydron | cytosol | 2.7.1.33 | KMAFMOPC_00142 | -
PDXPP: Pyridoxine 5-phosphate phosphatase | H2O + pyridoxine 5'-phosphate(2-) => phosphate + pyridoxine | cytosol | 3.1.3.74 | KMAFMOPC_03404 | -
PYDXNK: pyridoxine kinase | ATP(4-) + pyridoxine => ADP(3-) + hydron + pyridoxine 5'-phosphate(2-) | cytosol | 2.7.1.35 | KMAFMOPC_01684 | -
PDX5POi: pyridoxine 5'-phosphate oxidase | dioxygen + pyridoxine 5'-phosphate(2-) => hydrogen peroxide + pyridoxal 5'-phosphate(2-) | cytosol | 1.4.3.5 | KMAFMOPC_02506 | -
NNAM: nicotinamidase | H2O + nicotinamide => nicotinate + ammonium | cytosol | 3.5.1.19 | KMAFMOPC_02369 | -
NAMNPP: nicotinic acid mononucleotide pyrophosphorylase | ATP(4-) + H2O + nicotinate + 5-O-phosphonato-alpha-D-ribofuranosyl diphosphate(5-) => ADP(3-) + nicotinate D-ribonucleotide(2-) + phosphate + diphosphate(3-) | cytosol | 6.3.4.21 | KMAFMOPC_03211 | -
THZPSN: thiazole phosphate synthesis | ATP(4-) + L-cysteine zwitterion + 1-deoxy-D-xylulose 5-phosphate(2-) + L-tyrosine => p-hydroxybenzyl alcohol + 4-methyl-5-(2-phosphonatooxyethyl)thiazole(2-) + L-alanine + adenosine 5'-monophosphate(2-) + CO2 + H2O + hydron + diphosphate(3-) | cytosol | - | KMAFMOPC_01055 | -
TPRDCOAS: triphosphoribosyl-dephospho-CoA synthase | ATP(4-) + 3'-dephospho-CoA(2-) => 2'-(5-triphosphoribosyl)-3'-dephospho-CoA(6-) + adenine | cytosol | 2.4.2.52 | KMAFMOPC_03553 | -
TMPK: thiamine-phosphate kinase | ATP(4-) + thiamine(1+) monophosphate(2-) => ADP(3-) + thiamine(1+) diphosphate(3-) | cytosol | 2.7.4.16 | KMAFMOPC_03728 | -
TDP: thiamin pyrophosphatase | H2O + thiamine(1+) diphosphate(3-) => hydron + phosphate + thiamine(1+) monophosphate(2-) | cytosol | 3.6.1, 3.6.1.-, 3.6.1.15 | KMAFMOPC_02984 | -
RBFSb: riboflavin synthase | 2 6,7-dimethyl-8-(1-D-ribityl)lumazine => 5-amino-6-(D-ribitylamino)uracil + riboflavin | cytosol | 2.5.1.9 | KMAFMOPC_02481 | -
HMPK1: hydroxymethylpyrimidine kinase (ATP) | 4-amino-5-hydroxymethyl-2-methylpyrimidine + ATP(4-) => 4-amino-2-methyl-5-phosphonatooxymethylpyrimidine(2-) + ADP(3-) + hydron | cytosol | 2.7.1.49 | KMAFMOPC_01989 or KMAFMOPC_01684 | -
PMPK: phosphomethylpyrimidine kinase | 4-amino-2-methyl-5-phosphonatooxymethylpyrimidine(2-) + ATP(4-) => 4-amino-2-methyl-5-diphosphonatooxymethylpyrimidine(3-) + ADP(3-) | cytosol | 2.7.4.7 | KMAFMOPC_01989 | -
2MAHMP: 2-Methyl-4-amino-5-hydroxymethylpyrimidine diphosphatase | 4-amino-2-methyl-5-diphosphonatooxymethylpyrimidine(3-) + H2O => 4-amino-2-methyl-5-phosphonatooxymethylpyrimidine(2-) + hydron + phosphate | cytosol | - | KMAFMOPC_03699 or KMAFMOPC_02984 | -
ICHORS: isochorismate synthase | chorismate(2-) <=> isochorismate(2-) | cytosol | 5.4.4.2 | KMAFMOPC_01826 | -
ICHORT: isochorismatase | H2O + isochorismate(2-) => 2,3-dihydroxy-2,3-dihydrobenzoate + pyruvate | cytosol | 3.3.2.1 | KMAFMOPC_03572 | -
G1SAT: glutamate-1-semialdehyde aminotransferase | (S)-4-amino-5-oxopentanoic acid <=> 5-aminolevulinic acid | cytosol | 5.4.3.8 | KMAFMOPC_04027 | -
PPBNGS: porphobilinogen synthase | 2 5-aminolevulinic acid => 2 H2O + hydron + porphobilinogen(1-) | cytosol | 4.2.1.24 | KMAFMOPC_03774 | -
HMBS: hydroxymethylbilane synthase | H2O + 4 porphobilinogen(1-) => preuroporphyrinogen(8-) + 4 ammonium | cytosol | 2.5.1.61, 4.3.1.8 | KMAFMOPC_00312 | -
UPP3S: uroporphyrinogen-III synthase | preuroporphyrinogen(8-) => H2O + uroporphyrinogen III(8-) | cytosol | 4.2.1.75 | KMAFMOPC_00313 | -
UPP3MT: uroporphyrinogen methyltransferase | 2 (S)-S-adenosyl-L-methionine + uroporphyrinogen III(8-) => 2 S-adenosyl-L-homocysteine zwitterion + precorrin-2(7-) + hydron | cytosol | 2.1.1.107 | KMAFMOPC_00788 | -
ADCS: 4-amino-4-deoxychorismate synthase | chorismate(2-) + L-glutamine => 4-amino-4-deoxychorismate(1-) + L-glutamate(1-) | cytosol | 2.6.1.85 | KMAFMOPC_02325 and KMAFMOPC_00796 | -
ADCL: 4-aminobenzoate synthase | 4-amino-4-deoxychorismate(1-) => 4-aminobenzoate + hydron + pyruvate | cytosol | 4.1.3.38 | KMAFMOPC_03022 or KMAFMOPC_00073 | -
DHPS2_1: dihydropteroate synthase | 4-aminobenzoate + (2-amino-4-hydroxy-7,8-dihydropteridin-6-yl)methyl diphosphate(3-) => 7,8-dihydropteroate + diphosphate(3-) | cytosol | 2.5.1.15 | KMAFMOPC_00981 | -
DHFS: dihydrofolate synthase | ATP(4-) + 7,8-dihydropteroate + L-glutamate(1-) => ADP(3-) + dihydrofolate(2-) + hydron + phosphate | cytosol | 6.3.2.12, 6.3.2.17 | KMAFMOPC_01779 | -
4ABZGLUH: p-aminobenzoyl-glutamate hydrolase | N-(4-aminobenzoyl)-L-glutamate + H2O <=> 4-aminobenzoate + L-glutamate(1-) | cytosol | - | KMAFMOPC_02795 and KMAFMOPC_02794 | -
GLUCYS: gamma-glutamylcysteine synthetase | ATP(4-) + L-cysteine zwitterion + L-glutamate(1-) => ADP(3-) + L-gamma-glutamyl-L-cysteinate(1-) + hydron + phosphate | cytosol | 6.3.2.2 | KMAFMOPC_01449 | -
GTHS: glutathione synthetase | ATP(4-) + L-gamma-glutamyl-L-cysteinate(1-) + glycine => ADP(3-) + glutathionate(1-) + hydron + phosphate | cytosol | 6.3.2.3 | KMAFMOPC_01212 | -
NMNDA: nicotinamide-nucleotide amidase | H2O + NMN(-) => ammonium + nicotinate D-ribonucleotide(2-) | cytosol | 3.5.1.42 | KMAFMOPC_01435 | -
NADS1: NAD synthase (nh3) | ATP(4-) + deamido-NAD(2-) + ammonium => adenosine 5'-monophosphate(2-) + hydron + NAD(1-) + diphosphate(3-) | cytosol | 6.3.1.5, 6.3.5.1 | KMAFMOPC_02397 | -
DXYLK: 1-Deoxy-D-xylulose kinase | ATP(4-) + 1-deoxy-D-xylulose => ADP(3-) + 1-deoxy-D-xylulose 5-phosphate(2-) + hydron | cytosol | 2.7.1 | KMAFMOPC_00557 | -
MOHMT: 3-methyl-2-oxobutanoate hydroxymethyltransferase | 3-methyl-2-oxobutanoate + H2O + (6R)-5,10-methylenetetrahydrofolate(2-) => 2-dehydropantoate + (6S)-5,6,7,8-tetrahydrofolate(2-) | cytosol | 2.1.2.11 | KMAFMOPC_04046 | -
TMK: thiamine kinase | ATP(4-) + thiamine(1+) => ADP(3-) + hydron + thiamine(1+) monophosphate(2-) | cytosol | 2.7.1.89 | KMAFMOPC_03012 | -
CHRPL: Chorismate pyruvate lyase | chorismate(2-) => 4-hydroxybenzoate + pyruvate | cytosol | 4.1.3.40 | KMAFMOPC_00073 or KMAFMOPC_03022 | -
ASPO3: L-aspartate oxidase | L-aspartate(1-) + ubiquinone-8 => hydron + iminoaspartate + ubiquinol-8 | cytosol | - | KMAFMOPC_01531 | -
QULNS_1: quinolinate synthase | glycerone phosphate(2-) + iminoaspartate => 2 H2O + phosphate + quinolinate(2-) | cytosol | 2.5.1.72 | KMAFMOPC_03420 | -
ASPO5: L-aspartate oxidase | L-aspartate(1-) + fumarate(2-) => hydron + iminoaspartate + succinate(2-) | cytosol | 1.5.99 | KMAFMOPC_01531 | -
ASPO4: L-aspartate oxidase | L-aspartate(1-) + menaquinone-8 => hydron + iminoaspartate + menaquinol-8 | cytosol | - | KMAFMOPC_01531 | -
ASPO6: L-aspartate oxidase | L-aspartate(1-) + dioxygen => hydrogen peroxide + hydron + iminoaspartate | cytosol | 1.4.3.16 | KMAFMOPC_01531 | -
DHBSH: 2,3-dihydroxybenzoylserine hydrolase | N-(2,3-dihydroxybenzoyl)-L-serinate + H2O => 2,3-dihydroxybenzoate + L-serine | cytosol | - | - | -
NMNN: NMN nucleosidase | H2O + NMN(-) => hydron + nicotinamide + D-ribofuranose 5-phosphate(2-) | cytosol | 3.2.2.14 | - | -
AMAOTr: adenosylmethionine-8-amino-7-oxononanoate transaminase | (8S)-8-amino-7-oxononanoic acid zwitterion + (S)-S-adenosyl-L-methionine <=> S-adenosyl-4-methylthio-2-oxobutanoate + (7R,8S)-7,8-diammoniononanoate | cytosol | 2.6.1.62 | KMAFMOPC_03374 | -
DBTS: dethiobiotin synthase | ATP(4-) + CO2 + (7R,8S)-7,8-diammoniononanoate => ADP(3-) + (4R,5S)-dethiobiotin(1-) + 3 hydron + phosphate | cytosol | 6.3.3.3 | KMAFMOPC_03370 | -
GTHRDHpp: glutathione hydralase (periplasmic) | glutathionate(1-) + H2O => L-cysteinylglycine zwitterion + L-glutamate(1-) | periplasm | 3.4.19, 3.4.19.13 | KMAFMOPC_00713 | -
MALCOAMT: Malonyl-CoA methyltransferase | (S)-S-adenosyl-L-methionine + malonyl-CoA(5-) => S-adenosyl-L-homocysteine zwitterion + malonyl-CoA methyl ester(4-) | cytosol | - | KMAFMOPC_03371 | -
TYRL: tyrosine lyase | (S)-S-adenosyl-L-methionine + NADPH(4-) + L-tyrosine => p-cresol + 5'-deoxyadenosine + dehydroglycinate + hydron + L-methionine + NADP(3-) | cytosol | 4.1.99.19 | KMAFMOPC_00126 | -
CXSAMS: carboxy-S-adenosyl-L-methionine synthase | (S)-S-adenosyl-L-methionine + prephenate(2-) => S-adenosyl-S-carboxymethyl-L-homocysteine dizwitterion + H2O + keto-phenylpyruvate | cytosol | - | KMAFMOPC_02264 | -
4HTHRK: 4-Hydroxy-L-threonine kinase | 4-hydroxy-L-threonine + ATP(4-) => ADP(3-) + hydron + 4-(phosphonatooxy)-L-threonine(2-) | cytosol | 2.7.1 | KMAFMOPC_04172 | -
GTPCII2: GTP cyclohydrolase II (25drapp) | GTP(4-) + 3 H2O => 2,5-diamino-6-(1-D-ribosylamino)pyrimidin-4(3H)-one 5'-phosphate(2-) + formate + 2 hydron + diphosphate(3-) | cytosol | 3.5.4.25 | KMAFMOPC_02857 | -
GTPDPK: GTP diphosphokinase | ATP(4-) + GTP(4-) => adenosine 5'-monophosphate(2-) + guanosine 3'-diphosphate 5'-triphosphate(7-) + hydron | cytosol | 2.7.6.5 | KMAFMOPC_01346 | -
GDPTPDP: guanosine 3'-diphosphate 5'-triphosphate 3'-diphosphatase | guanosine 3'-diphosphate 5'-triphosphate(7-) + H2O => GTP(4-) + diphosphate(3-) | cytosol | 3.1.7.2 | KMAFMOPC_00471 | -
GTPCI: GTP cyclohydrolase I | GTP(4-) + H2O => 7,8-dihydroneopterin 3'-triphosphate(4-) + formate + hydron | cytosol | 3.5.4.16 | KMAFMOPC_01940 | -
DNTPPA: Dihydroneopterin triphosphate pyrophosphatase | 7,8-dihydroneopterin 3'-triphosphate(4-) + H2O => 7,8-dihydroneopterin 3'-phosphate(2-) + hydron + diphosphate(3-) | cytosol | 3.6.1.67 | KMAFMOPC_02269 or KMAFMOPC_04079 | -
DHPTPE: dihydroneopterin triphosphate 2'-epimerase | 7,8-dihydroneopterin 3'-triphosphate(4-) <=> 7,8-dihydromonapterin 3-triphosphate(4-) | cytosol | 5.1.99. | KMAFMOPC_01791 | -
CPH4S: 6-carboxy-5,6,7,8-tetrahydropterin synthase | 7,8-dihydroneopterin 3'-triphosphate(4-) + H2O => acetaldehyde + 5,6,7,8-tetrahydropterin-6-carboxylate + hydron + triphosphate(4-) | cytosol | 4.1.2.50 | KMAFMOPC_01366 | -
PPGPPDP: guanosine-3',5'-bis(diphosphate) 3'-diphosphatase | H2O + guanosine 3',5'-bis(diphosphate)(6-) => GDP(3-) + diphosphate(3-) | cytosol | 3.1.7.2 | KMAFMOPC_00471 | -
GDPDPK: GDP diphosphokinase | ATP(4-) + GDP(3-) => adenosine 5'-monophosphate(2-) + hydron + guanosine 3',5'-bis(diphosphate)(6-) | cytosol | 2.7.6.5 | KMAFMOPC_01346 or KMAFMOPC_00471 | -

Genes: KMAFMOPC_03277, KMAFMOPC_01554, KMAFMOPC_03731, KMAFMOPC_01120, KMAFMOPC_02481, KMAFMOPC_03304, KMAFMOPC_00305, KMAFMOPC_01667, KMAFMOPC_00627, KMAFMOPC_03724, KMAFMOPC_00313, KMAFMOPC_00119, KMAFMOPC_04008, KMAFMOPC_00123, KMAFMOPC_00482, KMAFMOPC_01684, KMAFMOPC_02506, KMAFMOPC_03237, KMAFMOPC_04186, KMAFMOPC_03526, KMAFMOPC_01989, KMAFMOPC_01493, KMAFMOPC_01826, KMAFMOPC_01830, KMAFMOPC_03571, KMAFMOPC_03572, KMAFMOPC_03699, KMAFMOPC_00292, KMAFMOPC_03404, KMAFMOPC_03497, KMAFMOPC_04027, KMAFMOPC_03725, KMAFMOPC_02932, KMAFMOPC_01388, KMAFMOPC_04071, KMAFMOPC_01861, KMAFMOPC_00487, KMAFMOPC_04009, KMAFMOPC_02857, KMAFMOPC_01783, KMAFMOPC_02325, KMAFMOPC_00796, KMAFMOPC_03022, KMAFMOPC_00073, KMAFMOPC_03527, KMAFMOPC_01346, KMAFMOPC_03671, KMAFMOPC_01672, KMAFMOPC_03119, KMAFMOPC_00072, KMAFMOPC_00142, KMAFMOPC_00971, KMAFMOPC_04076, KMAFMOPC_04147, KMAFMOPC_01435, KMAFMOPC_02369, KMAFMOPC_04049, KMAFMOPC_03370, KMAFMOPC_01449, KMAFMOPC_02397, KMAFMOPC_02118, KMAFMOPC_02119, KMAFMOPC_03728, KMAFMOPC_00557, KMAFMOPC_01541, KMAFMOPC_04124, KMAFMOPC_03774, KMAFMOPC_03585, KMAFMOPC_04046, KMAFMOPC_03012, KMAFMOPC_03581, KMAFMOPC_00572, KMAFMOPC_01940, KMAFMOPC_01779, KMAFMOPC_01531, KMAFMOPC_00981, KMAFMOPC_03420, KMAFMOPC_02866, KMAFMOPC_02984, KMAFMOPC_00276, KMAFMOPC_01367, KMAFMOPC_01368, KMAFMOPC_00471, KMAFMOPC_02269, KMAFMOPC_04079, KMAFMOPC_03783, KMAFMOPC_01791, KMAFMOPC_00312, KMAFMOPC_01387, KMAFMOPC_03211, KMAFMOPC_02540, KMAFMOPC_04128, KMAFMOPC_02120, KMAFMOPC_01230, KMAFMOPC_02357, KMAFMOPC_02710, KMAFMOPC_03720, KMAFMOPC_00343, KMAFMOPC_03374, KMAFMOPC_01212, KMAFMOPC_00253, KMAFMOPC_00270, KMAFMOPC_01831, KMAFMOPC_04047, KMAFMOPC_01269, KMAFMOPC_00788, KMAFMOPC_03553, KMAFMOPC_03573, KMAFMOPC_00285, KMAFMOPC_01774, KMAFMOPC_04022, KMAFMOPC_01939, KMAFMOPC_03784, KMAFMOPC_00185, KMAFMOPC_00713, KMAFMOPC_03371, KMAFMOPC_03701, KMAFMOPC_04396, KMAFMOPC_01366, KMAFMOPC_01828, KMAFMOPC_01251, KMAFMOPC_02795, KMAFMOPC_02794, KMAFMOPC_01827, KMAFMOPC_01829, KMAFMOPC_02457, KMAFMOPC_00126, KMAFMOPC_02264, KMAFMOPC_04172, KMAFMOPC_03506, KMAFMOPC_01252, KMAFMOPC_01055